One subsystem of Model Exported from COBRA Toolbox (hongzhonglu/yeast_GEM_multi_omics_analysis), a genome-scale metabolic model of Saccharomyces cerevisiae S288C: 4 reactions and 2 genes.

reaction | equation | compartment | EC | gene rule | PMID
H+ transport, mitochondrion-mitochondrial membrane | H+ (s_0799) <-> H+ (s_3094) | cytoplasm | - | - | -
glycerol 3-phosphate transport, mitochondrion-mitochondrial membrane | glycerol 3-phosphate (s_0770) <-> glycerol 3-phosphate (s_3218) | cytoplasm | - | - | -
phosphate transport, mitochondrion-mitochondrial membrane | phosphate (s_1326) <-> phosphate (s_3228) | cytoplasm | - | PIC2 [YER053C] or MIR1 [YJR077C] | -
diphosphate transport, mitochondrion-mitochondrial membrane | diphosphate (s_0636) <-> diphosphate (s_3095) | cytoplasm | - | - | -

Subsystem: Transport [m, mm]